FNED7-bin-3 (celawson87/reverseEcology): D-Glutamine and D-glutamate metabolism
Organism: an organism or community that the file does not name
4 reactions and 5 genes.
The model file names no subsystems; reactions are grouped by the subsystem or pathway that their identifiers have in BiGG, VMH, KEGG or MetaCyc, so a group may be only a fragment of its pathway.

- ATP + L-Alanine + UDP-MurNAc -> ADP + Phosphate + H+ + UDP-N-acetylmuramoyl-L-alanine in the cytosol. UDP-N-acetylmuramate:L-alanine ligase (ADP-forming) (EC 6.3.2.8), encoded by FNED7-bin-3_CDS_121.
- ATP + D-Glutamate + UDP-N-acetylmuramoyl-L-alanine -> ADP + Phosphate + H+ + UDP-N-acetylmuramoyl-L-alanyl-D-glutamate in the cytosol. UDP-N-acetylmuramoyl-L-alanine:D-glutamate ligase(ADP-forming) (EC 6.3.2.9), encoded by FNED7-bin-3_CDS_2785.
- L-Glutamate <-> D-Glutamate in the cytosol. glutamate_racemase (EC 5.1.1.3), encoded by FNED7-bin-3_CDS_5023 or FNED7-bin-3_CDS_3528.
- D-Glutamate <-> H2O + 5-Oxo-D-proline in the cytosol. D glutamate hydro lyase cyclizing 5 oxo D proline forming (EC 4.2.1.48), encoded by FNED7-bin-3_CDS_3233.

Genes: FNED7-bin-3_CDS_3233, FNED7-bin-3_CDS_121, FNED7-bin-3_CDS_2785, FNED7-bin-3_CDS_5023, FNED7-bin-3_CDS_3528